SRR9205603.asm1 (Gibbons-Lab/2021_microbiome_course_data): Sterol Biosynthesis
Organism: an organism or community that the file does not name
7 reactions and 2 genes.
The model file names no subsystems; reactions are grouped by the subsystem or pathway that their identifiers have in BiGG, VMH, KEGG or MetaCyc, so a group may be only a fragment of its pathway.

- Coenzyme A + R Mevalonate + 2 Nicotinamide adenine dinucleotide phosphate <=> 2 H+ + Hydroxymethylglutaryl CoA + 2 Nicotinamide adenine dinucleotide phosphate - reduced in the cytosol. Hydroxymethylglutaryl CoA reductase (EC 1.1.1.34), no gene assigned.
- ATP + R Mevalonate => R 5 Phosphomevalonate + ADP + H+ in the cytosol. Mevalonate kinase  atp (EC 2.7.1.36), encoded by k141_59_75.
- R 5 Phosphomevalonate + ATP => R 5 Diphosphomevalonate + ADP in the cytosol. Phosphomevalonate kinase (EC 2.7.4.2), no gene assigned.
- R 5 Diphosphomevalonate + ATP => ADP + CO2 + Isopentenyl diphosphate + Phosphate in the cytosol. Diphosphomevalonate decarboxylase (EC 4.1.1.33), no gene assigned.
- CTP + R Mevalonate => R 5 Phosphomevalonate + CDP + H+ in the cytosol. Mevalonate kinase  ctp (EC 2.7.1.36), encoded by k141_106_78.
- GTP + R Mevalonate => R 5 Phosphomevalonate + GDP + H+ in the cytosol. Mevalonate kinase  gtp (EC 2.7.1.36), encoded by k141_106_78.
- R Mevalonate + UTP => R 5 Phosphomevalonate + H+ + UDP in the cytosol. Mevalonate kinase  utp (EC 2.7.1.36), encoded by k141_106_78.